Folate biosynthesis in Ruminococcus bromii
Subsystem of 40518.13 (emmamglass/ProbioticsAndWomensHealth), a genome-scale metabolic model of Ruminococcus bromii. It holds 7 reactions and 6 genes.
The model file names no subsystems; reactions are grouped by the subsystem or pathway that their identifiers have in BiGG, VMH, KEGG or MetaCyc, so a group may be only a fragment of its pathway.
Identifiers like pvr:PverR02_01010 are KEGG genes, often of other species, which seem to stand in for this genome's matching genes.

- H2O + GTP → 8-amino-2,12,12-trihydroxy-4,4a,5a,6,9,10,11,11a,12,12a-decahydro-[1,3,2]dioxaphosphinino[4',5':5,6]pyrano[3,2-g]pteridine 2-oxide + PPi + H+ in the cytosol. Molybdenum Cofactor Biosynthesis Protein 1 (EC 4.1.99.18), encoded by pvr:PverR02_01010 or pog:Pogu_2432 or mpy:Mpsy_0101.
- L-Glutamine + Chorismate ⇌ ADC + L-Glutamate in the cytosol. Aminodeoxychorismate Synthase (EC 2.6.1.85), encoded by rha:RHA1_ro06665.
- Dihydropteroate + ATP + L-Glutamate → Dihydrofolate + ADP + Phosphate + H+ in the cytosol. 7,8-dihydrofolate synthetase (EC 6.3.2.12, 6.3.2.17), encoded by ruj:E5Z56_06630.
- H2O + GTP → Formamidopyrimidine nucleoside triphosphate + H+ in the cytosol. Gtp 8,9-Hydrolase (EC 3.5.4.16), encoded by ruj:E5Z56_03445.
- H2O + Formamidopyrimidine nucleoside triphosphate ⇌ 2,5-Diaminopyrimidine nucleoside triphosphate + Formate + H+ in the cytosol. Formamidopyrimidine Nucleoside Triphosphate Amidohydrolase (EC 3.5.4.16), encoded by ruj:E5Z56_03445.
- 2,5-Diaminopyrimidine nucleoside triphosphate ⇌ 2,5-Diamino-6-(5'-triphosphoryl-3',4'-trihydroxy-2'-oxopentyl)- amino-4-oxopyrimidine in the cytosol. 2,5-Diaminopyrimidine Nucleoside Triphosphate Mutase (EC 3.5.4.16), encoded by ruj:E5Z56_03445.
- 2,5-Diamino-6-(5'-triphosphoryl-3',4'-trihydroxy-2'-oxopentyl)- amino-4-oxopyrimidine → 7,8-Dihydroneopterin 3'-triphosphate + H2O in the cytosol. 2-Amino-4-Hydroxy-6-(Erythro-1,2,3-Trihydroxypropyl) Dihydropteridine Triphosphate Hydrolase (EC 3.5.4.16), encoded by ruj:E5Z56_03445.

Genes: ruj:E5Z56_06630, pvr:PverR02_01010, pog:Pogu_2432, mpy:Mpsy_0101, rha:RHA1_ro06665, ruj:E5Z56_03445